One subsystem of AGORA2 Salmonella enterica subsp enterica serovar Enteritidis str CDC 2010K 1884, a genome-scale metabolic model of Salmonella enterica subsp enterica serovar Enteritidis str CDC 2010K 1884, version 2.01: 16 reactions and 18 genes.

1. arabinose-5-phosphate isomerase, EC 5.3.1.13
   D-ribulose 5-phosphate(2-) ⇌ D-Arabinose 5-phosphate  (cytosol)
   Genes: SEEE1884_RS43915

2. altronate hydrolase, EC 4.2.1.7
   D-Altronate → 2-Dehydro-3-deoxy-D-gluconate + H2O  (cytosol)
   Genes: SEEE1884_RS28925

3. 2-dehydro-3-deoxygluconokinase, EC 2.7.1.178, 2.7.1.45
   2-Dehydro-3-deoxy-D-gluconate + ATP → 2-Dehydro-3-deoxy-D-gluconate 6-phosphate + ADP + H+  (cytosol)
   Genes: SEEE1884_RS39800

4. L-arabinose isomerase, EC 5.3.1.4
   L-arabinose ⇌ L-Ribulose  (cytosol)
   Genes: SEEE1884_RS26330

5. glucuronate isomerase (D-glucuronate), EC 5.3.1.12
   D-glucuronate ⇌ D-Fructuronate  (cytosol)
   Genes: SEEE1884_RS44780

6. Mannonate oxidoreductase, EC 1.1.1.57
   D-Mannonate + NAD+ ⇌ D-Fructuronate + H+ + NADH  (cytosol)
   Genes: SEEE1884_RS44785 or SEEE1884_RS45045 or SEEE1884_RS35095

7. glucuronate isomerase (D-galacturonate), EC 5.3.1.12
   D-Galacturonate ⇌ D-Tagaturonate  (cytosol)
   Genes: SEEE1884_RS44780

8. 3-keto-L-gulonate 6-phosphate decarboxylase, EC 4.1.1.85
   3-keto-L-gulonate-6-phosphate + H+ → CO2 + L-Xylulose 5-phosphate  (cytosol)
   Genes: SEEE1884_RS28005

9. L-ribulose-5-phosphate 3-epimerase, EC 5.1.3.22, 5.-.-.-
   L-Ribulose 5-phosphate ⇌ L-Xylulose 5-phosphate  (cytosol)
   Genes: 882873.3.1555_38.peg or 882873.3.3484_38.peg or 882873.3.813_37.peg

10. Lacaldehyde reductase (R-propane-1,2-diol forming), NADPH, EC 1.1.1.21
   H+ + (R)-lactaldehyde + NADPH ⇌ (R)-propane-1,2-diol + NADP+  (cytosol)
   Genes: SEEE1884_RS32805

11. D-mannonate hydrolyase, EC 4.2.1.8
   D-Mannonate → 2-Dehydro-3-deoxy-D-gluconate + H2O  (cytosol)
   Genes: SEEE1884_RS44790

12. L-ribulose-phosphate 4-epimerase, EC 5.1.3.4
   L-Ribulose 5-phosphate ⇌ D-xylulose 5-phosphate(2-)  (cytosol)
   Genes: SEEE1884_RS26325

13. Rhamnulokinase, EC 2.7.1.5
   ATP + L-xylulose ⇌ ADP + H+ + L-Xylulose 1-phosphate  (cytosol)
   Genes: SEEE1884_RS31730

14. xylose isomerase, EC 5.3.1.5
   aldehydo-D-xylose ⇌ D-xylulose  (cytosol)
   Genes: SEEE1884_RS39540

15. 3-Dehydro-L-gulonate:NAD+ 2-oxidoreductase, EC 1.1.1.130
   3-dehydro-L-gulonate + NADP+ ⇌ (4R,5S)-4,5,6-trihydroxy-2,3-dioxohexanoate + H+ + NADPH  (cytosol)
   Genes: SEEE1884_RS39505

16. 2,3 dioxo-L-gulonate reductase, EC 1.1.1.-
   (4R,5S)-4,5,6-trihydroxy-2,3-dioxohexanoate + H+ + NADH → 3-dehydro-L-gulonate + NAD+  (cytosol)
   Genes: SEEE1884_RS39505

Subsystem: Pentose and glucuronate interconversions